S28_minglc_871_04-11-2021 (andreas-wagner-uzh/community-assembly-2022): Folate biosynthesis
Organism: an organism or community that the file does not name
6 reactions.
The model file names no subsystems; reactions are grouped by the subsystem or pathway that their identifiers have in BiGG, VMH, KEGG or MetaCyc, so a group may be only a fragment of its pathway.

1. 2-Amino-4-hydroxy-6-(erythro-1,2,3-trihydroxypropyl) (R04620)
   3 H2O + ahdt => 3 Phosphate + dhnpt  (cytosol)

2. 2-Amino-4-hydroxy-6-(D-erythro-1,2,3-trihydroxypropyl)-7,8- (R03504)
   dhnpt => gcald + 6-hydroxymethyl dihydropterin  (cytosol)

3. 2-Amino-4-hydroxy-6-hydroxymethyl-7,8-dihydropteridine:4- (R03066)
   4abz + 6-hydroxymethyl dihydropterin => H2O + dhpt  (cytosol)

4. NADPH:6,7-dihydropteridine oxidoreductase (R01794)
   NADPH + H+ + Dihydrobiopterin <=> NADP + Tetrahydrobiopterin  (cytosol)

5. GTP 7,8-8,9-dihydrolase (R05048)
   2,5-Diaminopyrimidine nucleoside triphosphate => 2,5-Diamino-6-(5'-triphosphoryl-3',4'-trihydroxy-2'-oxopentyl)- amino-4-oxopyrimidine  (cytosol)

6. 6-Lactoyl-5,6,7,8-tetrahydropterin:NADP+ 2'-oxidoreductase (R04285)
   NADPH + H+ + 6-Pyruvoyltetrahydropterin => NADP + 6-Lactoyl-5,6,7,8-tetrahydropterin  (cytosol)